acIB-AMD-6_SEED_model (joshamilton/Hamilton_acI_2017): Reactions with no subsystem
Organism: an organism or community that the file does not name
77 reactions and 54 genes.

1. anteisoheptadecanoyl-1-acylglycerol-3-phosphate O-acyltransferase, EC 2.3.1.51
   1-anteisoheptadecanoyl-sn-glycerol 3-phosphate + fa12coa → 1,2-dianteisoheptadecanoyl-sn-glycerol 3-phosphate + CoA  (cytosol_0)
   Genes: acIB-AMD-6_CDS_725

2. aminopeptidase
   H+ + H2O + met-L-ala-L ⇌ L-Methionine + L-Alanine  (cytosol_0)
   Genes: acIB-AMD-6_CDS_566

3. aminopeptidase
   H2O + ala-L-Thr-L ⇌ L-Threonine + L-Alanine  (cytosol_0)
   Genes: acIB-AMD-6_CDS_566

4. aminopeptidase
   H2O + ala-L-glu-L ⇌ L-Glutamate + L-Alanine  (cytosol_0)
   Genes: acIB-AMD-6_CDS_566

5. aminopeptidase
   H2O + gly-glu-L ⇌ L-Glutamate + Glycine  (cytosol_0)
   Genes: acIB-AMD-6_CDS_566

6. 10-Formyltetrahydrofolate:L-glutamate ligase (ADP-forming), EC 6.3.2.17
   10-Formyltetrahydrofolate + ATP + L-Glutamate → H+ + Phosphate + ADP + 10-Formyl-THF-L-glutamate  (cytosol_0)
   Genes: acIB-AMD-6_CDS_1087 and acIB-AMD-6_CDS_1087

7. GramNegativeBiomass auto biomass
   0.010648 Dianteisoheptadecanoylphosphatidylglycerol + 0.00309647 FAD + 0.00309647 2-Demethylmenaquinone 8 + 0.241799 L-Isoleucine + 0.50987 Glycine + 0.010648 Diisoheptadecanoylphosphatidylethanolamine + 0.00309647 NADP + 0.427934 L-Alanine + Protein biosynthesis + 0.0761465 L-Cysteine + 0.010648 Diisoheptadecanoylphosphatidylglycerol + 0.00309647 Zn2+ + 0.0250106 core oligosaccharide lipid A + 35.5403 H2O + 0.127801 L-Methionine + 0.154519 L-Phenylalanine + 0.0160207 dGTP + 0.0250106 Peptidoglycan polymer (n subunits) + 0.120677 L-Tyrosine + 0.00309647 CoA + 0.010648 Dianteisoheptadecanoylphosphatidylethanolamine + 0.00309647 Siroheme + 0.135407 GTP + 0.00309647 Cl- + 0.00309647 5-Methyltetrahydrofolate + 0.184355 L-Proline + 0.0908319 UTP + 0.00309647 Tetrahydrofolate + 0.00309647 Cu2+ + 0.352233 L-Valine + 0.010648 Stearoylcardiolipin (B. subtilis) + 0.00309647 10-Formyltetrahydrofolate + 0.375389 L-Leucine + 0.00309647 Spermidine + 0.00309647 Mn2+ + 0.00309647 Mg + 0.200831 L-Aspartate + 0.211073 L-Threonine + 0.285438 L-Lysine + 0.00309647 Putrescine + 0.00309647 Sulfate + 0.010648 Phosphatidylglycerol dioctadecanoyl + 0.010648 Isoheptadecanoylcardiolipin (B. subtilis) + 0.0792636 L-Histidine + 0.0472019 L-Tryptophan + RNA transcription + 0.00309647 TPP + 0.200831 L-Asparagine + 0.0250106 Bactoprenyl diphosphate + 0.179456 L-Serine + 0.219088 L-Glutamine + DNA replication + 0.00309647 Riboflavin + 0.00309647 Ca2+ + 0.0160207 dCTP + 0.00309647 Fe2+ + 0.010648 Anteisoheptadecanoylcardiolipin (B. subtilis) + 0.00309647 GSH + 0.00309647 Pyridoxal phosphate + 0.00309647 NAD + 0.00309647 Calomide + 0.00309647 Menaquinone 8 + 0.0160207 TTP + 0.00309647 Co2+ + 0.00309647 K+ + 0.0160207 dATP + 0.00309647 Ubiquinone-8 + 40.1102 ATP + 0.00309647 fe3 + 0.00309647 ACP + 0.00309647 S-Adenosyl-L-methionine + 0.0841036 CTP + 0.010648 phosphatidylethanolamine dioctadecanoyl + 0.246697 L-Arginine + 0.00309647 Heme + 0.219088 L-Glutamate → 40 ADP + 0.0250106 Peptidoglycan polymer (n-1 subunits) + 0.00309647 Dimethylbenzimidazole + 40 H+ + 0.00309647 Cobinamide + 0.00309647 apo-ACP + Biomass + 0.484601 PPi + 39.9969 Phosphate  (cytosol_0)

8. aminopeptidase, EC 3.4.13.18
   gly-asp-L + H2O ⇌ L-Aspartate + Glycine  (cytosol_0)
   Genes: acIB-AMD-6_CDS_566

9. Gly-Cys aminopeptidase, EC 3.4.11.2
   Gly-Cys + H2O ⇌ L-Cysteine + Glycine  (cytosol_0)
   Genes: acIB-AMD-6_CDS_566

10. aminopeptidase
   gly-asn-L + H2O ⇌ L-Asparagine + Glycine  (cytosol_0)
   Genes: acIB-AMD-6_CDS_566

11. Gly-Leu aminopeptidase, EC 3.4.11.2
   Gly-Leu + H2O ⇌ L-Leucine + Glycine  (cytosol_0)
   Genes: acIB-AMD-6_CDS_566

12. aminopeptidase, EC 3.4.13.18
   H2O + L-alanylglycine ⇌ L-Alanine + Glycine  (cytosol_0)
   Genes: acIB-AMD-6_CDS_566

13. aminopeptidase, EC 3.4.13.18
   H2O + Gly-Gln ⇌ L-Glutamine + Glycine  (cytosol_0)
   Genes: acIB-AMD-6_CDS_566

14. Gly-Phe aminopeptidase, EC 3.4.11.2
   Gly-Phe + H2O ⇌ L-Phenylalanine + Glycine  (cytosol_0)
   Genes: acIB-AMD-6_CDS_566

15. Gly-Try aminopeptidase, EC 3.4.11.2
   H2O + Gly-Tyr ⇌ L-Tyrosine + Glycine  (cytosol_0)
   Genes: acIB-AMD-6_CDS_566

16. aminopeptidase, EC 3.4.13.18
   Gly-Met + H2O ⇌ L-Methionine + Glycine  (cytosol_0)
   Genes: acIB-AMD-6_CDS_566

17. aminopeptidase, EC 3.4.13.18
   H2O + Ala-Gln ⇌ L-Glutamine + L-Alanine  (cytosol_0)
   Genes: acIB-AMD-6_CDS_566

18. aminopeptidase, EC 3.4.13.18
   H2O + ala-L-asp-L ⇌ L-Aspartate + L-Alanine  (cytosol_0)
   Genes: acIB-AMD-6_CDS_566

19. aminopeptidase, EC 3.4.13.18
   H2O + Ala-His ⇌ L-Histidine + L-Alanine  (cytosol_0)
   Genes: acIB-AMD-6_CDS_566

20. aldehyde dehydrogenase (glyoxylate, NAD)
   H2O + Glyoxalate + NAD ⇌ 2 H+ + Oxalate + NADH  (cytosol_0)
   Genes: acIB-AMD-6_CDS_582 or acIB-AMD-6_CDS_583

21. isoheptadecanoyl-CDPdiacylglycerol:sn-glycerol-3-phosphate 3-phosphatidyltransferase, EC 2.7.8.5
   CDP-1,2-diisoheptadecanoylglycerol + Glycerol-3-phosphate ⇌ Diisoheptadecanoylphosphatidylglycerophosphate + CMP  (cytosol_0)
   Genes: acIB-AMD-6_CDS_994 or acIB-AMD-6_CDS_630

22. D-Glucose-6-phosphate ketol-isomerase, EC 5.3.1.9
   D-glucose-6-phosphate ⇌ D-fructose-6-phosphate  (cytosol_0)
   Genes: acIB-AMD-6_CDS_617

23. isohexadecanoyl-1-acylglycerol-3-phosphate O-acyltransferase, EC 2.3.1.51
   1-isohexadecanoyl-sn-glycerol 3-phosphate + fa6coa → 1,2-diisohexadecanoyl-sn-glycerol 3-phosphate + CoA  (cytosol_0)
   Genes: acIB-AMD-6_CDS_725

24. myristoyl-lipoteichoic acid synthesis (n=24), linked, N-acetylglucosamine substituted, EC 2.7.8.-
   Myristoyllipoteichoic acid (n=24), linked, unsubstituted + 24 UDP-N-acetylglucosamine ⇌ 24 UDP + Myristoyllipoteichoic acid (n=24), linked, N-acetyl-D-glucosamine  (cytosol_0)
   Genes: acIB-AMD-6_CDS_770

25. Protein biosynthesis
   → Protein biosynthesis  (cytosol_0)
   Genes: unknown genes and acIB-AMD-6_CDS_553 and unknown genes and acIB-AMD-6_CDS_775 and unknown gene and acIB-AMD-6_CDS_972 and acIB-AMD-6_CDS_597 and unknown genes and acIB-AMD-6_CDS_598 and unknown gene and acIB-AMD-6_CDS_592 and unknown genes and acIB-AMD-6_CDS_702 and unknown genes and acIB-AMD-6_CDS_785 and acIB-AMD-6_CDS_601 and acIB-AMD-6_CDS_660 and acIB-AMD-6_CDS_600 and unknown genes and acIB-AMD-6_CDS_693 and unknown genes and acIB-AMD-6_CDS_1047 and unknown gene and acIB-AMD-6_CDS_704 and acIB-AMD-6_CDS_701 and (acIB-AMD-6_CDS_866 or acIB-AMD-6_CDS_730) and acIB-AMD-6_CDS_1088 and unknown genes and (acIB-AMD-6_CDS_855 or acIB-AMD-6_CDS_741) and unknown genes and acIB-AMD-6_CDS_781 and acIB-AMD-6_CDS_1037 and unknown genes and (acIB-AMD-6_CDS_652 or acIB-AMD-6_CDS_799) and unknown genes

26. anteisoheptadecanoyl-lipoteichoic acid synthesis (n=24), linked, N-acetylglucosamine substituted, EC 2.7.8.-
   24 UDP-N-acetylglucosamine + Anteisoheptadecanoyllipoteichoic acid (n=24), linked, unsubstituted ⇌ 24 UDP + Anteisoheptadecanoyllipoteichoic acid (n=24), linked, N-acetyl-D-glucosamine  (cytosol_0)
   Genes: acIB-AMD-6_CDS_770

27. DNA replication
   → DNA replication  (cytosol_0)
   Genes: unknown genes and (acIB-AMD-6_CDS_742 or acIB-AMD-6_CDS_854) and (acIB-AMD-6_CDS_697 or acIB-AMD-6_CDS_912) and (acIB-AMD-6_CDS_794 or acIB-AMD-6_CDS_657) and unknown genes and acIB-AMD-6_CDS_1043 and unknown genes and acIB-AMD-6_CDS_1041

28. Phosphatidylglycerol synthase (n-C16:0), EC 2.7.8.5
   Glycerol-3-phosphate + CDP-1,2-dihexadecanoylglycerol ⇌ Phosphatidylglycerophosphate dihexadecanoyl + CMP  (cytosol_0)
   Genes: acIB-AMD-6_CDS_994 or acIB-AMD-6_CDS_630

29. 1-octadec-7-enoyl-sn-glycerol 3-phosphate O-acyltransferase (n-C18:1), EC 2.3.1.51
   1-octadec-11-enoyl-sn-glycerol 3-phosphate + Octadecenoyl-ACP → ACP + 1,2-dioctadec-11-enoyl-sn-glycerol 3-phosphate  (cytosol_0)
   Genes: acIB-AMD-6_CDS_725

30. myristoyl-1-acylglycerol-3-phosphate O-acyltransferase, EC 2.3.1.51
   1-tetradecanoyl-sn-glycerol 3-phosphate + Myristoyl-CoA → 1,2-ditetradecanoyl-sn-glycerol 3-phosphate + CoA  (cytosol_0)
   Genes: acIB-AMD-6_CDS_725

31. 1-tetradecanoyl-sn-glycerol 3-phosphate O-acyltransferase (n-C12:0), EC 2.3.1.51
   1-dodecanoyl-sn-glycerol 3-phosphate + Dodecanoyl-ACP → 1,2-didodecanoyl-sn-glycerol 3-phosphate + ACP  (cytosol_0)
   Genes: acIB-AMD-6_CDS_725

32. isoheptadecanoyl-1-acylglycerol-3-phosphate O-acyltransferase, EC 2.3.1.51
   fa11coa + 1-isoheptadecanoyl-sn-glycerol 3-phosphate → 1,2-diisoheptadecanoyl-sn-glycerol 3-phosphate + CoA  (cytosol_0)
   Genes: acIB-AMD-6_CDS_725

33. anteisopentadecanoyl-CDPdiacylglycerol:sn-glycerol-3-phosphate 3-phosphatidyltransferase, EC 2.7.8.5
   Glycerol-3-phosphate + CDP-1,2-dianteisopentadecanoylglycerol ⇌ Dianteisopentadecanoylphosphatidylglycerophosphate + CMP  (cytosol_0)
   Genes: acIB-AMD-6_CDS_994 or acIB-AMD-6_CDS_630

34. Phosphatidylglycerol synthase (n-C18:1), EC 2.7.8.5
   CDP-1,2-dioctadec-11-enoylglycerol + Glycerol-3-phosphate ⇌ Phosphatidylglycerophosphate dioctadec-11-enoyl + CMP  (cytosol_0)
   Genes: acIB-AMD-6_CDS_994 or acIB-AMD-6_CDS_630

35. 2-Acetolactate methylmutase, EC 5.4.99.3
   ALCTT ⇌ 2-Oxo-3-hydroxyisovalerate  (cytosol_0)
   Genes: acIB-AMD-6_CDS_1051

36. PPTT, EC 2.5.1.33
   pendp + Isopentenyldiphosphate → all-trans-Hexaprenyl diphosphate + PPi  (cytosol_0)
   Genes: acIB-AMD-6_CDS_896 or acIB-AMD-6_CDS_831

37. trans-hexaprenyltranstransferase, EC 2.5.1.30
   all-trans-Hexaprenyl diphosphate + Isopentenyldiphosphate → all-trans-Heptaprenyl diphosphate + PPi  (cytosol_0)
   Genes: acIB-AMD-6_CDS_896 or acIB-AMD-6_CDS_831

38. rxn12008, EC 2.5.1.-
   Isopentenyldiphosphate + all-trans-Heptaprenyl diphosphate → Farnesylfarnesylgeraniol + PPi  (cytosol_0)
   Genes: acIB-AMD-6_CDS_896 or acIB-AMD-6_CDS_831

39. (E)-octaprenyl-diphosphate:isopentenyl-diphosphate, EC 2.5.1.11
   Isopentenyldiphosphate + Farnesylfarnesylgeraniol → PPi + Solanesyl diphosphate  (cytosol_0)
   Genes: acIB-AMD-6_CDS_896 or acIB-AMD-6_CDS_831

40. palmitoyl-1-acylglycerol-3-phosphate O-acyltransferase, EC 2.3.1.51
   Palmitoyl-CoA + 1-hexadecanoyl-sn-glycerol 3-phosphate → 1,2-dihexadecanoyl-sn-glycerol 3-phosphate + CoA  (cytosol_0)
   Genes: acIB-AMD-6_CDS_725

41. isohexadecanoyl-lipoteichoic acid synthesis (n=24), linked, N-acetylglucosamine substituted, EC 2.7.8.-
   Isohexadecanoyllipoteichoic acid (n=24), linked, unsubstituted + 24 UDP-N-acetylglucosamine ⇌ 24 UDP + Isohexadecanoyllipoteichoic acid (n=24), linked, N-acetyl-D-glucosamine  (cytosol_0)
   Genes: acIB-AMD-6_CDS_770

42. stearoyl-lipoteichoic acid synthesis (n=24), linked, N-acetylglucosamine substituted, EC 2.7.8.-
   Stearoyllipoteichoic acid (n=24), linked, unsubstituted + 24 UDP-N-acetylglucosamine ⇌ 24 UDP + Stearoyllipoteichoic acid (n=24), linked, N-acetyl-D-glucosamine  (cytosol_0)
   Genes: acIB-AMD-6_CDS_770

43. anteisopentadecanoyl-1-acylglycerol-3-phosphate O-acyltransferase, EC 2.3.1.51
   fa4coa + 1-anteisopentadecanoyl-sn-glycerol 3-phosphate → 1,2-dianteisopentadecanoyl-sn-glycerol 3-phosphate + CoA  (cytosol_0)
   Genes: acIB-AMD-6_CDS_725

44. Phosphatidylglycerol synthase (n-C14:1), EC 2.7.8.5
   Glycerol-3-phosphate + CDP-1,2-ditetradec-7-enoylglycerol ⇌ Phosphatidylglycerophosphate ditetradec-7-enoyl + CMP  (cytosol_0)
   Genes: acIB-AMD-6_CDS_994 or acIB-AMD-6_CDS_630

45. RNA transcription
   → RNA transcription  (cytosol_0)
   Genes: unknown genes and acIB-AMD-6_CDS_1046 and unknown genes and acIB-AMD-6_CDS_930 and unknown genes and (acIB-AMD-6_CDS_117 or acIB-AMD-6_CDS_792) and unknown genes

46. 1-hexadecanoyl-sn-glycerol 3-phosphate O-acyltransferase (n-C16:0), EC 2.3.1.51
   1-hexadecanoyl-sn-glycerol 3-phosphate + Palmitoyl-ACP → ACP + 1,2-dihexadecanoyl-sn-glycerol 3-phosphate  (cytosol_0)
   Genes: acIB-AMD-6_CDS_725

47. citrate hydro-lyase, EC 4.2.1.3
   Citrate ⇌ Isocitrate  (cytosol_0)
   Genes: unknown genes and acIB-AMD-6_CDS_939

48. Phosphatidylglycerol synthase (n-C18:0), EC 2.7.8.5
   CDP-1,2-dioctadecanoylglycerol + Glycerol-3-phosphate ⇌ Phosphatidylglycerophosphate dioctadecanoyl + CMP  (cytosol_0)
   Genes: acIB-AMD-6_CDS_994 or acIB-AMD-6_CDS_630

49. L-Lactate dehydrogenase (ubiquinone), EC 1.1.2.3
   Ubiquinone-8 + L-Lactate → Ubiquinol-8 + Pyruvate  (cytosol_0)
   Genes: acIB-AMD-6_CDS_958 or acIB-AMD-6_CDS_899 or acIB-AMD-6_CDS_828

50. 2-Acetolactate pyruvate-lyase (carboxylating), EC 2.2.1.6
   ALCTT + TPP ⇌ 2-Hydroxyethyl-ThPP + Pyruvate  (cytosol_0)
   Genes: acIB-AMD-6_CDS_1049 and acIB-AMD-6_CDS_1050

51. (S)-2-Aceto-2-hydroxybutanoate pyruvate-lyase (carboxylating), EC 2.2.1.6
   2-Hydroxyethyl-ThPP + 2-Oxobutyrate ⇌ 2-Aceto-2-hydroxybutanoate + TPP  (cytosol_0)
   Genes: acIB-AMD-6_CDS_1049 and acIB-AMD-6_CDS_1050

52. isopentadecanoyl-1-acylglycerol-3-phosphate O-acyltransferase, EC 2.3.1.51
   1-isopentadecanoyl-sn-glycerol 3-phosphate + fa3coa → 1,2-diisopentadecanoyl-sn-glycerol 3-phosphate + CoA  (cytosol_0)
   Genes: acIB-AMD-6_CDS_725

53. isohexadecanoyl-CDPdiacylglycerol:sn-glycerol-3-phosphate 3-phosphatidyltransferase, EC 2.7.8.5
   CDP-1,2-diisohexadecanoylglycerol + Glycerol-3-phosphate ⇌ Diisohexadecanoylphosphatidylglycerophosphate + CMP  (cytosol_0)
   Genes: acIB-AMD-6_CDS_994 or acIB-AMD-6_CDS_630

54. Phosphatidylglycerol synthase (n-C12:0), EC 2.7.8.5
   Glycerol-3-phosphate + CDP-1,2-didodecanoylglycerol ⇌ Phosphatidylglycerophosphate didodecanoyl + CMP  (cytosol_0)
   Genes: acIB-AMD-6_CDS_994 or acIB-AMD-6_CDS_630

55. isotetradecanoyl-CDPdiacylglycerol:sn-glycerol-3-phosphate 3-phosphatidyltransferase, EC 2.7.8.5
   Glycerol-3-phosphate + CDP-1,2-diisotetradecanoylglycerol ⇌ Diisotetradecanoylphosphatidylglycerophosphate + CMP  (cytosol_0)
   Genes: acIB-AMD-6_CDS_994 or acIB-AMD-6_CDS_630

56. palmitoyl-lipoteichoic acid synthesis (n=24), linked, N-acetylglucosamine substituted, EC 2.7.8.-
   Palmitoyllipoteichoic acid (n=24), linked, unsubstituted + 24 UDP-N-acetylglucosamine ⇌ 24 UDP + Palmitoyllipoteichoic acid (n=24), linked, N-acetyl-D-glucosamine  (cytosol_0)
   Genes: acIB-AMD-6_CDS_770

57. 1-hexadec-7-enoyl-sn-glycerol 3-phosphate O-acyltransferase (n-C16:1), EC 2.3.1.51
   Hexadecenoyl-ACP + 1-hexadec-9-enoyl-sn-glycerol 3-phosphate → ACP + 1,2-dihexadec-9-enoyl-sn-glycerol 3-phosphate  (cytosol_0)
   Genes: acIB-AMD-6_CDS_725

58. isotetradecanoyl-lipoteichoic acid synthesis (n=24), linked, N-acetylglucosamine substituted, EC 2.7.8.-
   Isotetradecanoyllipoteichoic acid (n=24), linked, unsubstituted + 24 UDP-N-acetylglucosamine ⇌ 24 UDP + Isotetradecanoyllipoteichoic acid (n=24), linked, N-acetyl-D-glucosamine  (cytosol_0)
   Genes: acIB-AMD-6_CDS_770

59. Phosphatidylglycerol synthase (n-C16:1), EC 2.7.8.5
   Glycerol-3-phosphate + CDP-1,2-dihexadec-9-enoylglycerol ⇌ Phosphatidylglycerophosphate dihexadec-9-enoyl + CMP  (cytosol_0)
   Genes: acIB-AMD-6_CDS_994 or acIB-AMD-6_CDS_630

60. 1-octadecanoyl-sn-glycerol 3-phosphate O-acyltransferase (n-C18:0), EC 2.3.1.51
   Octadecanoyl-ACP + 1-octadecanoyl-sn-glycerol 3-phosphate → ACP + 1,2-dioctadecanoyl-sn-glycerol 3-phosphate  (cytosol_0)
   Genes: acIB-AMD-6_CDS_725

61. L-Lactate dehydrogenase (menaquinone), EC 1.1.2.3
   L-Lactate + Menaquinone 8 → Pyruvate + Menaquinol 8  (cytosol_0)
   Genes: acIB-AMD-6_CDS_958 or acIB-AMD-6_CDS_899 or acIB-AMD-6_CDS_828

62. isoheptadecanoyl-lipoteichoic acid synthesis (n=24), linked, N-acetylglucosamine substituted, EC 2.7.8.-
   Isoheptadecanoyllipoteichoic acid (n=24), linked, unsubstituted + 24 UDP-N-acetylglucosamine ⇌ Isoheptadecanoyllipoteichoic acid (n=24), linked, N-acetyl-D-glucosamine + 24 UDP  (cytosol_0)
   Genes: acIB-AMD-6_CDS_770

63. aldehyde dehydrogenase (aminoacetaldehyde, NAD)
   H2O + NAD + Aminoacetaldehyde → 2 H+ + NADH + Glycine  (cytosol_0)
   Genes: acIB-AMD-6_CDS_582 or acIB-AMD-6_CDS_583

64. aminopeptidase
   gly-pro-L + H2O → H+ + L-Proline + Glycine  (cytosol_0)
   Genes: acIB-AMD-6_CDS_566

65. aminopeptidase, EC 3.4.13.18
   H2O + Ala-Leu → L-Leucine + L-Alanine  (cytosol_0)
   Genes: acIB-AMD-6_CDS_566

66. 1-tetradec-7-enoyl-sn-glycerol 3-phosphate O-acyltransferase (n-C14:1), EC 2.3.1.51
   Tetradecenoyl-ACP + 1-tetradec-7-enoyl-sn-glycerol 3-phosphate → ACP + 1,2-ditetradec-7-enoyl-sn-glycerol 3-phosphate  (cytosol_0)
   Genes: acIB-AMD-6_CDS_725

67. Phosphatidylglycerol synthase (n-C14:0), EC 2.7.8.5
   CDP-1,2-ditetradecanoylglycerol + Glycerol-3-phosphate ⇌ Phosphatidylglycerophosphate ditetradecanoyl + CMP  (cytosol_0)
   Genes: acIB-AMD-6_CDS_994 or acIB-AMD-6_CDS_630

68. anteisopentadecanoyl-lipoteichoic acid synthesis (n=24), linked, N-acetylglucosamine substituted, EC 2.7.8.-
   Anteisopentadecanoyllipoteichoic acid (n=24), linked, unsubstituted + 24 UDP-N-acetylglucosamine ⇌ 24 UDP + Anteisopentadecanoyllipoteichoic acid (n=24), linked, N-acetyl-D-glucosamine  (cytosol_0)
   Genes: acIB-AMD-6_CDS_770

69. isotetradecanoyl-1-acylglycerol-3-phosphate O-acyltransferase, EC 2.3.1.51
   1-isotetradecanoyl-sn-glycerol 3-phosphate + fa1coa → CoA + 1,2-diisotetradecanoyl-sn-glycerol 3-phosphate  (cytosol_0)
   Genes: acIB-AMD-6_CDS_725

70. isopentadecanoyl-CDPdiacylglycerol:sn-glycerol-3-phosphate 3-phosphatidyltransferase, EC 2.7.8.5
   Glycerol-3-phosphate + CDP-1,2-diisopentadecanoylglycerol ⇌ Diisopentadecanoylphosphatidylglycerophosphate + CMP  (cytosol_0)
   Genes: acIB-AMD-6_CDS_994 or acIB-AMD-6_CDS_630

71. 1-tetradecanoyl-sn-glycerol 3-phosphate O-acyltransferase (n-C14:0), EC 2.3.1.51
   1-tetradecanoyl-sn-glycerol 3-phosphate + Myristoyl-ACP → 1,2-ditetradecanoyl-sn-glycerol 3-phosphate + ACP  (cytosol_0)
   Genes: acIB-AMD-6_CDS_725

72. anteisoheptadecanoyl-CDPdiacylglycerol:sn-glycerol-3-phosphate 3-phosphatidyltransferase, EC 2.7.8.5
   CDP-1,2-dianteisoheptadecanoylglycerol + Glycerol-3-phosphate ⇌ Dianteisoheptadecanoylphosphatidylglycerophosphate + CMP  (cytosol_0)
   Genes: acIB-AMD-6_CDS_994 or acIB-AMD-6_CDS_630

73. stearoyl-1-acylglycerol-3-phosphate O-acyltransferase, EC 2.3.1.51
   1-octadecanoyl-sn-glycerol 3-phosphate + strcoa → 1,2-dioctadecanoyl-sn-glycerol 3-phosphate + CoA  (cytosol_0)
   Genes: acIB-AMD-6_CDS_725

74. isopentadecanoyl-lipoteichoic acid synthesis (n=24), linked, N-acetylglucosamine substituted, EC 2.7.8.-
   Isopentadecanoyllipoteichoic acid (n=24), linked, unsubstituted + 24 UDP-N-acetylglucosamine ⇌ Isopentadecanoyllipoteichoic acid (n=24), linked, N-acetyl-D-glucosamine + 24 UDP  (cytosol_0)
   Genes: acIB-AMD-6_CDS_770

75. rxn04132
   H2O + 5-Hydroxyisourate → CO2 + (R)-Allantoin  (cytosol_0)
   Genes: unknown gene

76. rxn04133
   H2O + 5-Hydroxyisourate → Allantoin + CO2  (cytosol_0)
   Genes: unknown gene

77. EX H
   H+ ⇌ H_b  (extracellular_0)

Genes: acIB-AMD-6_CDS_896, acIB-AMD-6_CDS_831, acIB-AMD-6_CDS_725, acIB-AMD-6_CDS_566, acIB-AMD-6_CDS_582, acIB-AMD-6_CDS_583, acIB-AMD-6_CDS_994, acIB-AMD-6_CDS_630, acIB-AMD-6_CDS_617, acIB-AMD-6_CDS_770, acIB-AMD-6_CDS_553, acIB-AMD-6_CDS_775, acIB-AMD-6_CDS_972, acIB-AMD-6_CDS_597, acIB-AMD-6_CDS_598, acIB-AMD-6_CDS_592, acIB-AMD-6_CDS_702, acIB-AMD-6_CDS_785, acIB-AMD-6_CDS_601, acIB-AMD-6_CDS_660, acIB-AMD-6_CDS_600, acIB-AMD-6_CDS_693, acIB-AMD-6_CDS_1047, acIB-AMD-6_CDS_704, acIB-AMD-6_CDS_701, acIB-AMD-6_CDS_866, acIB-AMD-6_CDS_730, acIB-AMD-6_CDS_1088, acIB-AMD-6_CDS_855, acIB-AMD-6_CDS_741, acIB-AMD-6_CDS_781, acIB-AMD-6_CDS_1037, acIB-AMD-6_CDS_652, acIB-AMD-6_CDS_799, acIB-AMD-6_CDS_742, acIB-AMD-6_CDS_854, acIB-AMD-6_CDS_697, acIB-AMD-6_CDS_912, acIB-AMD-6_CDS_794, acIB-AMD-6_CDS_657, acIB-AMD-6_CDS_1043, acIB-AMD-6_CDS_1041, acIB-AMD-6_CDS_1051, acIB-AMD-6_CDS_1049, acIB-AMD-6_CDS_1050, acIB-AMD-6_CDS_1046, acIB-AMD-6_CDS_930, acIB-AMD-6_CDS_117, acIB-AMD-6_CDS_792, acIB-AMD-6_CDS_939, acIB-AMD-6_CDS_958, acIB-AMD-6_CDS_899, acIB-AMD-6_CDS_828, acIB-AMD-6_CDS_1087